One subsystem of AGORA2 Lactobacillus fermentum CECT 5716, a genome-scale metabolic model of Lactobacillus fermentum CECT 5716, version 2.01: 3 reactions and 4 genes.
Reactions are grouped by the subsystem they have in other AGORA2 strains.

1. 6-phospho-3-hexuloisomerase, EC 5.3.1.27
   D-arabino-6-Phospho-hex-3-ulose ⇌ D-Fructose 6-phosphate  (cytoplasm)
   Genes: WP_014562716.1 or LC40_RS02300 or WP_012390895.1

2. alpha,beta-Dihydroxyethyl-TPP:formaldehyde glycolaldehydetransferase
   alpha,beta-Dihydroxyethyl-ThDP + formaldehyde ⇌ glycerone + H+ + Thiamine diphosphate  (cytoplasm)
   Genes: WP_014562432.1

3. D-Xylulose-5-phosphate:formaldehyde glycolaldehydetransferase
   formaldehyde + D-xylulose 5-phosphate(2-) ⇌ glycerone + Glyceraldehyde 3-phosphate  (cytoplasm)
   Genes: WP_014562432.1

Subsystem: Methane metabolism